Cysteine Metabolism in Zymomonas mobilis subsp. mobilis ZM4 = ATCC 31821
Subsystem of iZM4_478 (danlab-uw/zmRBA), a genome-scale metabolic model of Zymomonas mobilis subsp. mobilis ZM4 = ATCC 31821. It holds 11 reactions and 20 genes.

reaction | equation | compartment | EC | gene rule | PMID
AMPTASECG: alanyl aminopeptidase (cys-gly) | Cys-Gly + H2O → L-Cysteine + Glycine | cytoplasm | 3.4.11.2 | ZMO1309 or ZMO1345 or ZMO0806 or ZMO1776 | -
CYSDS: Cysteine Desulfhydrase | L-Cysteine + H2O → Hydrogen sulfide + Ammonium + Pyruvate | cytoplasm | 4.1.99.1 | ZMO0327 | -
CYSS: cysteine synthase | O-Acetyl-L-serine + Hydrogen sulfide → Acetate + L-Cysteine + H+ | cytoplasm | 2.5.1.47 | ZMO0748 or ZMO0821 | -
MCPST: 3-mercaptopyruvate sulfurtransferase | Hydrogen cyanide + Mercaptopyruvate → H+ + Pyruvate + Thiocyanate | cytoplasm | 2.8.1.2 | ZMO1460 | -
SADT2: Sulfate adenyltransferase | ATP + GTP + H2O + Sulfate → Adenosine 5'-phosphosulfate + GDP + Phosphate + Diphosphate | cytoplasm | 2.7.7.4 | ZMO0004 and ZMO0005 | -
ADSK: adenylyl-sulfate kinase | Adenosine 5'-phosphosulfate + ATP → ADP + H+ + 3'-Phosphoadenylyl sulfate | cytoplasm | 2.7.1.25 | ZMO0003 | -
PAPSR: phosphoadenylyl-sulfate reductase (thioredoxin) | 3'-Phosphoadenylyl sulfate + Reduced thioredoxin → 2 H+ + Adenosine 3',5'-bisphosphate + Sulfite + Oxidized thioredoxin | cytoplasm | 1.8.4.8 | ZMO0007 and ZMO1097 | -
BPNT: 3',5'-bisphosphate nucleotidase | H2O + Adenosine 3',5'-bisphosphate → AMP + Phosphate | cytoplasm | 3.1.3.7 | ZMO0734 | -
SULRi: sulfite reductase (NADPH2) | 5 H+ + 3 NADPH + Sulfite → 3 H2O + Hydrogen sulfide + 3 NADP+ | cytoplasm | 1.8.2.2 | ZMO0008 and ZMO0009 | -
PAPSR2: phosphoadenylyl-sulfate reductase (glutaredoxin) | glutaredoxin (reduced) + 3'-Phosphoadenylyl sulfate → glutaredoxin (oxidized) + 2 H+ + Adenosine 3',5'-bisphosphate + Sulfite | cytoplasm | 1.8.4.8 | (ZMO0007 and ZMO0573) or (ZMO0007 and ZMO1873) or (ZMO0007 and ZMO0753) | -
SERAT: serine O-acetyltransferase | Acetyl-CoA + L-Serine ⇌ O-Acetyl-L-serine + CoA | cytoplasm | 2.3.1.30 | ZMO1730 | -

Genes: ZMO0003, ZMO1309, ZMO1345, ZMO0806, ZMO1776, ZMO0734, ZMO0327, ZMO0748, ZMO0821, ZMO1460, ZMO0007, ZMO1097, ZMO0573, ZMO1873, ZMO0753, ZMO0004, ZMO0005, ZMO1730, ZMO0008, ZMO0009